Path2Models BMID000000141003: Porphyrin and chlorophyll metabolism
Organism: Treponema denticola (strain ATCC 35405 / CIP 103919 / DSM 14222)
40 reactions and 43 genes.
The model assigns no subsystems; reactions are grouped by the KEGG pathway of their KEGG reaction, so a group may be only a fragment of its pathway. Arrows are two-way because the pipeline did not curate directions.

reaction | equation | compartment | EC | gene rule | PMID
S-adenosyl-L-methionine:cobalt-factor-II C20-methyltransferase | H(+) + S-adenosyl-L-homocysteine + cobalt-factor III ⇌ S-adenosyl-L-methionine + cobalt-sirohydrochlorin | intracellular | 2.1.1.151 | TDE_RS12520 [TDE2657] | -
coproporphyrinogen-III:S-adenosyl-L-methionine oxidoreductase(decarboxylating) | 2 CO(2) + 2 5'-deoxyadenosine + protoporphyrinogen(2-) + 2 L-methionine zwitterion ⇌ 2 S-adenosyl-L-methionine + coproporphyrinogen III(4-) | intracellular | 1.3.99.22 | TDE_RS05635 [TDE1176] or hemW [TDE1466] or MetaCyc_GJ7G_1192_MONOMER or MetaCyc_GJ7G_1489_MONOMER | -
R05809 | S-adenosyl-L-homocysteine + cobalt-precorrin 4 ⇌ S-adenosyl-L-methionine + cobalt-precorrin 3 | intracellular | 2.1.1.131 | cobJ [TDE0623] | -
cobalt-precorrin-4 methyltransferase | H(+) + S-adenosyl-L-homocysteine + cobalt-precorrin 5 ⇌ S-adenosyl-L-methionine + cobalt-precorrin 4 | intracellular | 2.1.1.133 | cobM [TDE0614] | -
R07774 | CO(2) + S-adenosyl-L-homocysteine + cobalt-precorrin-7 ⇌ S-adenosyl-L-methionine + cobalt-dihydro-precorrin 6 | intracellular | 2.1.1.- | cbiE [TDE2373] | -
S-adenosyl-L-methionine:precorrin-7 C15-methyltransferase (C-12-decarboxylating) | H(+) + S-adenosyl-L-homocysteine + cobalt-precorrin-8X ⇌ S-adenosyl-L-methionine + cobalt-precorrin-7 | intracellular | 2.1.1.196 | cbiT [TDE2374] | -
S-adenosyl-L-methionine:precorrin-4 C20-methyltransferase | H(+) + precorrin-3A(7-) + S-adenosyl-L-homocysteine ⇌ S-adenosyl-L-methionine + dihydrosirohydrochlorin | intracellular | 2.1.1.130 | TDE_RS12520 [TDE2657] | -
S-adenosyl-L-methionine:precorrin-3B C17-methyltransferase | 2 H(+) + precorrin-4(8-) + S-adenosyl-L-homocysteine ⇌ precorrin-3B(7-) + S-adenosyl-L-methionine | intracellular | 2.1.1.131 | cobJ [TDE0623] | -
S-adenosyl-L-methionine:precorrin-4 C11 methyltransferase | H(+) + precorrin-5(8-) + S-adenosyl-L-homocysteine ⇌ precorrin-4(8-) + S-adenosyl-L-methionine | intracellular | 2.1.1.133 | cobM [TDE0614] or MetaCyc_GJ7G_625_MONOMER | -
S-adenosyl-L-methionine:cobalt-precorrin-5B (C1)-methyltransferase | 2 H(+) + S-adenosyl-L-homocysteine + cobalt-precorrin-6A ⇌ S-adenosyl-L-methionine + Cobalt-precorrin 5B | intracellular | 2.1.1.195 | cbiD [TDE1595] | -
cobalt-precorrin 5A acylhydrolase | H(+) + acetaldehyde + Cobalt-precorrin 5B ⇌ 2 H(+) + H2O + cobalt-precorrin 5 | intracellular | 3.7.1.12 | cbiG [TDE0615] | -
S-Adenosyl-L-methionine:1-precorrin-6Y C5,15-methyltransferase (C-12-decarboxylating) | 2 H(+) + CO(2) + precorrin-8X(7-) + 2 S-adenosyl-L-homocysteine ⇌ 2 S-adenosyl-L-methionine + precorrin-6B | intracellular | 2.1.1.132 | MetaCyc_GJ7G_2415_MONOMER | -
precorrin-6Y:NADP+ oxidoreductase | H(+) + H(+) + precorrin-6A + NADPH ⇌ NADP(+) + precorrin-6B | intracellular | 1.3.1.54 | cobK [TDE0624] | -
R05812 | H(+) + cobalt-precorrin-6A + NADPH ⇌ NADP(+) + cobalt-dihydro-precorrin 6 | intracellular | 1.3.1.54 | cobK [TDE0624] | -
Coproporphyrinogen:oxygen oxidoreductase(decarboxylating) | 2 H(+) + dioxygen + coproporphyrinogen III(4-) ⇌ 2 CO(2) + 2 H2O + protoporphyrinogen(2-) | intracellular | 1.3.3.3 | TDE_RS05635 [TDE1176] or hemW [TDE1466] | -
L-threonine-O-3-phosphate carboxy-lyase | H(+) + O-phosphonato-L-threonine(2-) ⇌ CO(2) + (R)-1-ammoniopropan-2-yl phosphate(1-) | intracellular | 4.1.1.81 | TDE_RS12655 [TDE2687] or MetaCyc_GJ7G_2736_MONOMER | -
adenosylcobyric acid:(R)-1-aminopropan-2-yl phosphate ligase | H(+) + ADP + adenosylcobinamide phosphate(1-) + phosphate ⇌ (R)-1-ammoniopropan-2-yl phosphate(1-) + ATP + adenosylcobyrate | intracellular | 6.3.1.10 | cbiB [TDE2389] or MetaCyc_GJ7G_2431_MONOMER | -
R05225 | 4 H(+) + 4 ADP + adenosylcobyrate + 4 L-glutamate + 4 phosphate ⇌ adenosylcob(III)yrinate a,c-diamide + 4 H2O + 4 ATP + 4 L-glutamine zwitterion | intracellular | 6.3.5.10 | TDE_RS10985 [TDE2326] or MetaCyc_GJ7G_2368_MONOMER | -
ATP:cob(I)yrinic acid-a,c-diamide Cobeta-adenosyltransferase | H(+) + ATP + Cob(I)yrinate a,c diamide ⇌ adenosylcob(III)yrinate a,c-diamide + triphosphate(4-) | intracellular | 2.5.1.17 | cobO [TDE0210] | -
ATP:cobinamide Cobeta-adenosyltransferase | H(+) + cob(I)inamide + ATP ⇌ triphosphate(4-) + adenosylcobinamide | intracellular | 2.5.1.17 | cobO [TDE0210] or MetaCyc_GJ7G_211_MONOMER | -
R05221 | H(+) + ADP + adenosylcobinamide phosphate(1-) ⇌ ATP + adenosylcobinamide | intracellular | 2.7.1.156 | cobU [TDE2382] or MetaCyc_GJ7G_2424_MONOMER | -
R06558 | H(+) + GTP + adenosylcobinamide ⇌ H(+) + GDP(2-) + adenosylcobinamide phosphate(1-) | intracellular | 2.7.1.156 | cobU [TDE2382] | -
R05222 | H(+) + GTP + adenosylcobinamide phosphate(1-) ⇌ diphosphate(3-) + adenosylcobinamide-GDP | intracellular | 2.7.7.62 | cobU [TDE2382] or MetaCyc_GJ7G_2424_MONOMER | -
R05223 | H(+) + GMP(3-) + adenosylcobalamin ⇌ adenosylcobinamide-GDP + alpha-ribazole | intracellular | 2.7.8.26 | cobS [TDE2383] or MetaCyc_GJ7G_2425_MONOMER | -
R04594 | alpha-ribazole + phosphate ⇌ alpha-ribazole 5'-phosphate(2-) + H2O | intracellular | 3.1.3.73 | TDE_RS11260 [TDE2384] or MetaCyc_GJ7G_1726_MONOMER | -
Nicotinate-nucleotide:dimethylbenzimidazole phospho-D-ribosyltransferase | H(+) + alpha-ribazole 5'-phosphate(2-) + nicotinate ⇌ 5,6-dimethylbenzimidazole + nicotinate beta-D-ribonucleotide | intracellular | 2.4.2.21 | cobT [TDE0880] or MetaCyc_GJ7G_893_MONOMER | -
L-glutamate:tRNA(Glu) ligase (AMP-forming) | ATP + L-glutamate + tRNA(Glu) ⇌ diphosphate(3-) + AMP + L-glutamyl-tRNA(Glu) | intracellular | 6.1.1.17, 6.1.1.24 | gltX [TDE0204] or MetaCyc_GJ7G_205_MONOMER | -
adenosylcobyric acid:(R)-1-aminopropan-2-ol ligase (ADP-forming) | H(+) + adenosylcobinamide + ADP + phosphate ⇌ (2R)-2-hydroxypropylammonium + ATP + adenosylcobyrate | intracellular | 6.3.1.10 | cbiB [TDE2389] | -
adenosylcobinamide amidohydrolase | H2O + adenosylcobinamide ⇌ (2R)-2-hydroxypropylammonium + adenosylcobyrate | intracellular | 3.5.1.90 | cbiB [TDE2389] | -
ATP:cob(I)alamin Co-beta-adenosyltransferase | H(+) + ATP + cob(I)alamin ⇌ triphosphate(4-) + adenosylcobalamin | intracellular | 2.5.1.17 | MetaCyc_GJ7G_211_MONOMER | -
R05224 | 2 H2O + 2 ATP + 2 L-glutamine zwitterion + hydrogenobyrinate ⇌ 2 H(+) + 2 ADP + 2 L-glutamate + 2 phosphate + hydrogenobyrinate a,c-diamide | intracellular | 6.3.5.9 | TDE_RS12525 [TDE2658] or MetaCyc_GJ7G_2707_MONOMER | -
cobyrinate:L-glutamine amido-ligase (ADP-forming) | 2 H(+) + 2 ADP + 2 L-glutamate + 2 phosphate + cob(II)yrinic acid a,c diamide(4-) ⇌ cob(II)yrinate(6-) + 2 H2O + 2 ATP + 2 L-glutamine zwitterion | intracellular | 6.3.5.11 | TDE_RS12525 [TDE2658] | -
R05814 | cob(II)yrinate(6-) ⇌ cobalt-precorrin-8X | intracellular | 5.4.1.2 | TDE_RS12030 [TDE2555] | -
hydrogenobyrinic-acid-a,c-diamide:cobalt cobalt-ligase (ADP-forming) | H2O + ATP + Co(2+) + hydrogenobyrinate a,c-diamide ⇌ 3 H(+) + ADP + phosphate + cob(II)yrinic acid a,c diamide(4-) | intracellular | 6.6.1.2 | cobN [TDE0749] or MetaCyc_GJ7G_2705_MONOMER | -
Uroporphyrinogen-III carboxy-lyase | 4 H(+) + uroporphyrinogen III(8-) ⇌ 4 CO(2) + coproporphyrinogen III(4-) | intracellular | 4.1.1.37 | - | -
sirohydrochlorin cobalt-lyase | H(+) + cobalt-sirohydrochlorin ⇌ Co(2+) + sirohydrochlorin | intracellular | 4.99.1.3 | TDE_RS12515 [TDE2656] | -
Precorrin 8X 11,12-methylmutase | H(+) + precorrin-8X(7-) ⇌ hydrogenobyrinate | intracellular | 5.4.1.2 | TDE_RS12030 [TDE2555] or MetaCyc_GJ7G_2600_MONOMER | -
protoheme ferro-lyase (protoporphyrin-forming) | 2 H(+) + heme b ⇌ Fe(2+) + Protoporphyrin | intracellular | 4.99.1.1 | - | -
Fe(II):oxygen oxidoreductase | 4 H(+) + 4 Fe(2+) + dioxygen ⇌ 4 Fe(3+) + 2 H2O | intracellular | 1.16.3.1 | TDE_RS02175 [TDE0449] | -
Magnesium-protoporphyrin IX chelatase | H2O + ATP + Mg(2+) + Protoporphyrin ⇌ 3 H(+) + ADP + phosphate + Mg-protoporphyrin | intracellular | 6.6.1.1 | TDE_RS03635 [TDE0750] or TDE_RS03640 [TDE0751] or MetaCyc_GJ7G_2032_MONOMER | -